Peroxisome - Staphylococcus aureus subsp. aureus MW2 (CA-MRSA)
KEGG pathway sam04146
Organism: Staphylococcus aureus subsp. aureus MW2 (CA-MRSA) (Prokaryotes > Bacteria > Bacilli > Staphylococcus)
Genes are placed on KEGG's reference pathway by orthology. The organism may not use every step.
Class: Cellular Processes > Transport and catabolism

## Genes
* ORFID:MW0210 (MW0210): hypothetical protein, similar to acid-CoA ligase [K01897; EC 6.2.1.3]
* mvaK1 (MW0545): mevalonate kinase [K00869; EC 2.7.1.36]
* citC (MW1638): isocitrate dehydrogenase [K00031; EC 1.1.1.42]
* katA (MW1221): Catalase [K03781; EC 1.11.1.6]
* sodM (MW0107): superoxide dismutase [K04564; EC 1.15.1.1]
* sodA (MW1505): superoxide dismutase SodA [K04564; EC 1.15.1.1]
